# Phospholipid Biosynthesis CL(17:0cycw7/17:0cycw7/14:0/17:0cycw7) (SMP0001720, PW001705)

Organism: Escherichia coli
Category: Metabolite Pathway / Metabolic

## Reactions
1. Water + 2 PGP(17:0cycw7c/14:0(3-OH)) => 2 PG(17:0cycw7c/14:0(3-OH)) + Phosphate; catalysed by phosphatidylglycerophosphatase (pgpB, pgpA)
2. PE(17:0cycw7c/17:0cycw7c) + PG(17:0cycw7c/14:0(3-OH)) => Ethanolamine + CL(17:0cycw7c/17:0cycw7c/14:0/17:0cycw7c); catalysed by cardiolipin synthase c (clsC)
3. Dihydroxyacetone phosphate + Hydrogen Ion + NADPH => NADP + Glycerol 3-phosphate; catalysed by glycerol-3-phosphate dehydrogenase (aerobic) (gpsA); EC 1.1.1.94
4. Acyl carrier protein (acpP) + Glycerol 3-phosphate => Acyl carrier protein (acpP) + LPA(18:1(9Z)/0:0); catalysed by Glycerol-3-phosphate acyltransferase (plsB)
5. LPA(18:1(9Z)/0:0) + Stearoyl-CoA => Coenzyme A + DG(19:1(9Z)/18:1(9Z)/0:0); catalysed by 1-acyl-sn-glycerol-3-phosphate acyltransferase (plsC)
6. Cytidine triphosphate + Hydrogen Ion + DG(19:1(9Z)/18:1(9Z)/0:0) => CDP-DG(19:1(9Z)/18:1(9Z)) + Pyrophosphate; catalysed by Phosphatidate cytidylyltransferase (cdsA)
7. CDP-DG(19:1(9Z)/18:1(9Z)) + Glycerol 3-phosphate => Cytidine monophosphate + Hydrogen Ion + PGP(18:1(9Z)/18:1(9Z)); catalysed by CDP-diacylglycerol--glycerol-3-phosphate 3-phosphatidyltransferase (pgsA)
8. CDP-DG(19:1(9Z)/18:1(9Z)) + L-Serine => Cytidine monophosphate + Hydrogen Ion + PS(19:iso/18:1(9Z)); catalysed by CDP-diacylglycerol--serine O-phosphatidyltransferase (pssA)
9. Acyl carrier protein (acpP) + LPA(18:1(9Z)/0:0) => Acyl carrier protein (acpP) + DG(19:1(9Z)/18:1(9Z)/0:0); catalysed by 1-acyl-sn-glycerol-3-phosphate acyltransferase (plsC)
10. Octadecenoyl-CoA (N-C18:1CoA) + Glycerol 3-phosphate => Coenzyme A + LPA(18:1(9Z)/0:0); catalysed by Glycerol-3-phosphate acyltransferase (plsB)

## Linked pathways
glycolysis and pyruvate dehydrogenase (SMP00807)

## Proteins
1-acyl-sn-glycerol-3-phosphate acyltransferase (plsC, P26647); Glycerol-3-phosphate dehydrogenase [NAD(P)+] (gpsA, P0A6S7); Phosphatidylglycerophosphatase A (pgpA, P18200); CDP-diacylglycerol--serine O-phosphatidyltransferase (pssA, P23830); Acyl carrier protein (acpP, P0A6A8); Glycerol-3-phosphate acyltransferase (plsB, P0A7A7); CDP-diacylglycerol--glycerol-3-phosphate 3-phosphatidyltransferase (pgsA, P0ABF8); cardiolipin synthase c (clsC, P75919); Phosphatidate cytidylyltransferase (cdsA, P0ABG1); Phosphatidylglycerophosphatase B (pgpB, P0A924)

## Metabolites
CDP-DG(19:1(9Z)/18:1(9Z)); CL(17:0cycw7c/17:0cycw7c/14:0/17:0cycw7c); Coenzyme A; Cytidine monophosphate; Cytidine triphosphate; DG(19:1(9Z)/18:1(9Z)/0:0); Dihydroxyacetone phosphate; Ethanolamine; Glycerol 3-phosphate; Hydrogen Ion; L-Serine; LPA(18:1(9Z)/0:0); NADP; NADPH; Octadecenoyl-CoA (N-C18:1CoA); PE(17:0cycw7c/17:0cycw7c); PG(17:0cycw7c/14:0(3-OH)); PGP(17:0cycw7c/14:0(3-OH)); PGP(18:1(9Z)/18:1(9Z)); PS(19:iso/18:1(9Z)); Phosphate; Pyrophosphate; Stearoyl-CoA; Water

## Summary
Phospholipids are membrane components in E. coli. The major phospholipids of E. coli are phosphatidylethanolamine, phosphatidylglycerol, and cardiolipin. All phospholipids contain sn-glycerol-3-phosphate esterified with fatty acids at the sn-1 and sn-2 positions. The reaction starts from a glycerone phosphate (dihydroxyacetone phosphate) produced in glycolysis. The glycerone phosphate is transformed into an sn-glycerol 3-phosphate (glycerol 3 phosphate) by NADPH-driven glycerol-3-phosphate dehydrogenase. sn-Glycerol 3-phosphate is transformed to a 1-acyl-sn-glycerol 3-phosphate (lysophosphatidic acid). This can be achieved by an sn-glycerol-3-phosphate acyltransferase that interacts either with a long-chain acyl-CoA or with an acyl-[acp]. The 1-acyl-sn-glycerol 3-phosphate is transformed into a 1,2-diacyl-sn-glycerol 3-phosphate (phosphatidic acid) through a 1-acylglycerol-3-phosphate O-acyltransferase. This compound is then converted into a CPD-diacylglycerol through a CTP phosphatidate cytididyltransferase. CPD-diacylglycerol can be transformed either into an L-1-phosphatidylserine or an L-1-phosphatidylglycerol-phosphate through a phosphatidylserine synthase or a phosphatidylglycerophosphate synthase, respectively. The L-1-phosphatidylserine transforms into L-1-phosphatidylethanolamine through a phosphatidylserine decarboxylase. On the other hand, L-1-phosphatidylglycerol-phosphate gets transformed into an L-1-phosphatidyl-glycerol through a phosphatidylglycerophosphatase. These 2 products combine to produce a cardiolipin and an ethanolamine. The L-1 phosphatidyl-glycerol can also interact with cardiolipin synthase resulting in a glycerol and a cardiolipin.

## References
PMID 26443744, PMID 8041620, PMID 9278503, PMID 16738553, PMID 10074094, PMID 6251087, PMID 6997313, PMID 1557036, PMID 2995358, PMID 2002065, PMID 9205837, PMID 3042771, PMID 7610040, PMID 3003065, PMID 8195097, PMID 9097040, PMID 2846511, PMID 8940025